Arabidopsis_thaliana_SEED_model (dengxiao01/model_contorl): ubiquinol-9 biosynthesis (prokaryotic)
Organism: Arabidopsis thaliana
4 reactions and 2 genes.
The model file names no subsystems; reactions are grouped by the subsystem or pathway that their identifiers have in BiGG, VMH, KEGG or MetaCyc, so a group may be only a fragment of its pathway.

- O2 + 2 H+ + 2-methoxy-6-(all-trans-nonaprenyl)phenol => H2O + 2-methoxy-6-all trans-nonaprenyl-1,4-benzoquinol in the mitochondria_0. RXN-9241 (EC 1.14.3.-), encoded by unknown gene.
- S-Adenosyl-L-methionine + 2-methoxy-6-all trans-nonaprenyl-1,4-benzoquinol => S-Adenosyl-homocysteine + H+ + 2-methoxy-3-methyl-6-all-trans-nonaprenyl-1,4-benzoquinol in the mitochondria_0. RXN-9242 (EC 2.1.1.201), encoded by AT5G57300 [AT5G57300.1].
- S-Adenosyl-L-methionine + 3-demethylubiquinol-9 <=> S-Adenosyl-homocysteine + H+ + 2,3-dimethoxy-5-methyl-6-[(2E,6E,10E,14E,18E,22E,26E,30E)-3,7,11,15,19,23,27,31,35-nonamethylhexatriaconta-2,6,10,14,18,22,26,30,34-nonaen-1-yl]benzene-1,4-diol in the mitochondria_0. 3 Demethylubiquinone 9 3 O methyltransferase m0 (EC 2.1.1.64), encoded by COQ3 [AT2G30920.1].
- NADH + O2 + H+ + 2-methoxy-3-methyl-6-all-trans-nonaprenyl-1,4-benzoquinol <=> H2O + NAD + 3-demethylubiquinol-9 in the mitochondria_0. RXN-9243 (EC 1.14.-.-), encoded by unknown gene.